One subsystem of AGORA2 Streptococcus mutans NCTC 11060, a genome-scale metabolic model of Streptococcus mutans NCTC 11060, version 2.01: 4 reactions and 9 genes.

- H+ + Oxaloacetate -> CO2 + Pyruvate in the cytosol. Oxaloacetate Decarboxylase (EC 1.1.1.38, 1.1.1.40, 4.1.1.-, 4.1.1.3), encoded by D821_RS05095 or D821_RS05125 or D821_RS05120 or (D821_RS05475 or WP_050557389.1).
- ATP + D-glycerate -> 3-Phospho-D-glycerate + ADP + H+ in the cytosol. ATP:(R)-Glycerate 3-Phosphotransferase Ec:2.7.1.31, encoded by (WP_002312868.1 or D821_RS04005) or D821_RS05395.
- Isocitrate + NADP+ <-> oxalatosuccinate(3-) + H+ + NADPH in the cytosol. Isocitrate:NADP+ Oxidoreductase (Decarboxylating) Ec:1.1.1.42, encoded by D821_RS06560.
- oxalatosuccinate(3-) + H+ -> 2-Oxoglutarate + CO2 in the cytosol. Oxalosuccinate:NADP+ Oxidoreductase (Decarboxylating) Ec:1.1.1.42, encoded by D821_RS06560.

Subsystem: Unassigned